Primary bile acid biosynthesis in Lacticaseibacillus rhamnosus
Subsystem of Lactobacillus rhamnosus strain Lrh43 (Tjmoutinho/Lactobacillus), a genome-scale metabolic model of Lacticaseibacillus rhamnosus. It holds 6 reactions and 2 genes.
The model file names no subsystems; reactions are grouped by the subsystem or pathway that their identifiers have in BiGG, VMH, KEGG or MetaCyc, so a group may be only a fragment of its pathway.

- H2O + Taurochenodeoxycholate <=> Taurine + Chenodiol in the cytosol. chenodeoxycholoyltaurine amidohydrolase (EC 3.5.1.24, 3.5.1.74), encoded by 47715_._175_._peg_._1805.
- H2O + Taurocholate <=> Taurine + Cholate in the cytosol. Taurocholate amidohydrolase (EC 3.5.1.24), encoded by 47715_._175_._peg_._1805.
- H2O + Glycocholate <=> Glycine + Cholate in the cytosol. Glycocholate amidohydrolase (EC 3.5.1.24), encoded by 47715_._175_._peg_._1805.
- H2O + Glycochenodeoxycholate <=> Glycine + Chenodiol in the cytosol. Glycochenodeoxycholate amidohydrolase (EC 3.5.1.24), encoded by 47715_._175_._peg_._1805.
- Propionyl-CoA + Choloyl-CoA <=> CoA + 3alpha,7alpha,12alpha-Trihydroxy-5beta-24-oxocholestanoyl-CoA in the cytosol. 3alpha,7alpha,12alpha-trihydroxy-5beta-cholanoyl-CoA:propanoyl-CoA C-acyltransferase (EC 2.3.1.176), encoded by 47715_._175_._peg_._780.
- Propionyl-CoA + Chenodeoxycholoyl-CoA <=> CoA + 3alpha,7alpha-Dihydroxy-5beta-24-oxocholestanoyl-CoA in the cytosol. Propanoyl-CoA:acetyl-CoA C-acyltransferase (EC 2.3.1.176), encoded by 47715_._175_._peg_._780.